phaselate biosynthesis in Enterobacter hormaechei
Subsystem of Enterobacter-Hormaechei (paromita98/RECONSTRUCTION-OF-GENOME-SCALE-METABOLIC-MODEL), a genome-scale metabolic model of Enterobacter hormaechei. It holds 3 reactions and 1 gene.

reaction | equation | compartment | EC | gene rule | PMID
rxn01571_c0: Ferulate:CoA ligase (AMP-forming) | ATP + CoA + Ferulate => PPi + H+ + AMP + Feruloyl-CoA | cytosol | 6.2.1.34 | - | -
rxn03016_c0: trans-5-O-(4-coumaroyl)-D-quinate,NADPH:oxygen oxidoreductase (3'-hydorxylating) | H+ + O2 + NADPH + p-Coumaroyl quinic acid => H2O + NADP + Chlorogenate | cytosol | 1.14.14.96, 1.14.13.36 | NZ_CP035385_1_583788_582229 | -
rxn07118_c0: trans-5-O-(4-coumaroyl)-D-shikimate,NADPH:oxygen oxidoreductase (3'-hydorxylating) | H+ + O2 + NADPH + 4-Coumaroylshikimate => H2O + NADP + 5-O-Caffeoylshikimic acid | cytosol | 1.14.14.96, 1.14.13.36 | NZ_CP035385_1_583788_582229 | -